One subsystem of GCA_900106755.1 (dienerlab/2026_strain_course), a genome-scale metabolic model of an organism or community that the file does not name: 8 reactions and 3 genes.

1. N-Carbamoyl-beta-alanine amidohydrolase, EC 3.5.1.6
   2 H+ + H2O + 3-Ureidopropanoate → CO2 + NH3 + beta-Alanine  (cytosol)
   Genes: FNNN01000006_1_6 or FNNN01000011_1_100
   KEGG R00905; MetaNetX MNXR96347

2. 5,6-Dihydrouracil:NADP+ oxidoreductase, EC 1.3.1.2
   NADP + Hydrouracil ⇌ H+ + NADPH + Uracil  (cytosol)
   Genes: FNNN01000005_1_128
   KEGG R00978; MetaNetX MNXR97814

3. 5,6-Dihydrothymine:NADP+ oxidoreductase, EC 1.3.1.2
   NADP + Dihydrothymine ⇌ H+ + NADPH + Thymine  (cytosol)
   Genes: FNNN01000005_1_128
   MetaNetX MNXR97815

4. 3-Ureidoisobutyrate amidohydrolase, EC 3.5.1.6
   2 H+ + H2O + 3-Ureidoisobutyrate → CO2 + NH3 + 3-Aminoisobutanoate  (cytosol)
   Genes: FNNN01000006_1_6 or FNNN01000011_1_100

5. 5,6-dihydro-5-fluorouracil:NADP+ 5-oxidoreductase, EC 1.3.1.2
   H+ + NADPH + 5-FU ⇌ NADP + 5-Fluorodihydrouracil  (cytosol)
   Genes: FNNN01000005_1_128
   KEGG R08226; MetaNetX MNXR95070

6. alpha-fluoro-beta-ureidopropionic acid amidohydrolase, EC 3.5.1.6
   2 H+ + H2O + 2-Fluoro-3-ureidopropionic acid → CO2 + NH3 + alpha-Fluoro-beta-alanine  (cytosol)
   Genes: FNNN01000006_1_6 or FNNN01000011_1_100
   KEGG R08228; MetaNetX MNXR95504

7. 3-Ureidoisobutyrate amidohydrolase, EC 3.5.1.6
   2 H+ + H2O + 3-Ureidoisobutyrate → CO2 + NH3 + D-3-Amino-isobutanoate  (cytosol)
   Genes: FNNN01000006_1_6 or FNNN01000011_1_100

8. 3-Ureidoisobutyrate amidohydrolase, EC 3.5.1.6
   2 H+ + H2O + 3-Ureidoisobutyrate → CO2 + NH3 + L-3-Amino-isobutyrate  (cytosol)
   Genes: FNNN01000006_1_6 or FNNN01000011_1_100

Genes: FNNN01000006_1_6, FNNN01000011_1_100, FNNN01000005_1_128

Subsystem: uracil degradation I (reductive)